Pathway: Folate biosynthesis - Mycobacterium tuberculosis variant africanum
KEGG pathway maf00790
Organism: Mycobacterium tuberculosis variant africanum (Prokaryotes > Bacteria > Actinomycetota > Mycobacterium)
Derived from the reference map by orthology, which does not show that the pathway is active here.
Class: Metabolism > Metabolism of cofactors and vitamins

Tetrahydrofolate biosynthesis, GTP => THF (module M00126, partly present)
1. GTP => Formamidopyrimidine nucleoside triphosphate. GTP + H2O <=> Formamidopyrimidine nucleoside triphosphate (R00428, EC 3.5.4.16). Catalysed by GTP cyclohydrolase IA: folE (MAF_36220).
2. Formamidopyrimidine nucleoside triphosphate => 2,5-Diaminopyrimidine nucleoside triphosphate. Formamidopyrimidine nucleoside triphosphate + H2O <=> 2,5-Diaminopyrimidine nucleoside triphosphate + Formate (R05046, EC 3.5.4.16). Catalysed by GTP cyclohydrolase IA: folE.
3. 2,5-Diaminopyrimidine nucleoside triphosphate <=> 2,5-Diamino-6-(5'-triphosphoryl-3',4'-trihydroxy-2'-oxopentyl)-amino-4-oxopyrimidine (R05048, EC 3.5.4.16). Catalysed by GTP cyclohydrolase IA: folE.
4. 2,5-Diamino-6-(5'-triphosphoryl-3',4'-trihydroxy-2'-oxopentyl)-amino-4-oxopyrimidine => 7,8-Dihydroneopterin 3'-triphosphate. 7,8-Dihydroneopterin 3'-triphosphate + H2O <=> 2,5-Diamino-6-(5'-triphosphoryl-3',4'-trihydroxy-2'-oxopentyl)-amino-4-oxopyrimidine (R04639, EC 3.5.4.16). Catalysed by GTP cyclohydrolase IA: folE.
5. 7,8-Dihydroneopterin 3'-triphosphate => Dihydroneopterin phosphate. Reaction R04638. No gene is listed for this step.
6. Dihydroneopterin phosphate => 7,8-Dihydroneopterin. Reaction R04621. No gene is listed for this step.
7. 7,8-Dihydroneopterin => 6-(Hydroxymethyl)-7,8-dihydropterin. 7,8-Dihydroneopterin <=> Glycolaldehyde + 6-(Hydroxymethyl)-7,8-dihydropterin (R03504, EC 4.1.2.25). Catalysed by 7,8-dihydroneopterin aldolase/epimerase/oxygenase: folB (MAF_36200).
8. 6-(Hydroxymethyl)-7,8-dihydropterin => 6-Hydroxymethyl-7,8-dihydropterin diphosphate. ATP + 6-(Hydroxymethyl)-7,8-dihydropterin <=> AMP + 6-Hydroxymethyl-7,8-dihydropterin diphosphate (R03503, EC 2.7.6.3). Catalysed by 2-amino-4-hydroxy-6-hydroxymethyldihydropteridine diphosphokinase: folK (MAF_36190).
9. From the product of step 7: 6-(Hydroxymethyl)-7,8-dihydropterin => Dihydropteroate. 6-(Hydroxymethyl)-7,8-dihydropterin + 4-Aminobenzoate <=> Dihydropteroate + H2O (R03066, EC 2.5.1.15). Catalysed by dihydropteroate synthase: folP2 (MAF_12260), folP1 (MAF_36210).
10. From the product of step 8: 6-Hydroxymethyl-7,8-dihydropterin diphosphate => Dihydropteroate. 6-Hydroxymethyl-7,8-dihydropterin diphosphate + 4-Aminobenzoate <=> Diphosphate + Dihydropteroate (R03067, EC 2.5.1.15). Catalysed by dihydropteroate synthase: folP2, folP1.
11. Dihydropteroate => Dihydrofolate. ATP + Dihydropteroate + L-Glutamate <=> ADP + Orthophosphate + Dihydrofolate (R02237, EC 6.3.2.12, 6.3.2.17). Catalysed by dihydrofolate synthase / folylpolyglutamate synthase: folC (MAF_24640).
12. Dihydrofolate <=> Tetrahydrofolate. Tetrahydrofolate + NAD+ <=> Dihydrofolate + NADH + H+ (R00936, EC 1.5.1.3). Catalysed by dihydrofolate reductase: dfrA (MAF_27680). Alternatively: Tetrahydrofolate + NADP+ <=> Dihydrofolate + NADPH + H+ (R00939, EC 1.5.1.3). Catalysed by dihydrofolate reductase: dfrA.

Molybdenum cofactor biosynthesis, GTP => molybdenum cofactor (module M00880, partly present)
1. GTP => (8S)-3',8-Cyclo-7,8-dihydroguanosine 5'-triphosphate. GTP + S-Adenosyl-L-methionine + Reduced acceptor <=> (8S)-3',8-Cyclo-7,8-dihydroguanosine 5'-triphosphate + 5'-Deoxyadenosine + L-Methionine + Acceptor (R09394, EC 4.1.99.22). Catalysed by GTP 3',8-cyclase: moaA2 (MAF_08780), moaA1 (MAF_31160), MAF_33400.
2. (8S)-3',8-Cyclo-7,8-dihydroguanosine 5'-triphosphate => Precursor Z. (8S)-3',8-Cyclo-7,8-dihydroguanosine 5'-triphosphate + H2O <=> Precursor Z + Diphosphate (R11372, EC 4.6.1.17). Catalysed by cyclic pyranopterin monophosphate synthase: moaC2 (MAF_08730), moaC1 (MAF_31180), moaC3 (MAF_33380).
3. Precursor Z => Molybdopterin. Precursor Z + 2 Thiocarboxy-[sulfur-carrier protein] <=> Molybdopterin + 2 Sulfur-carrier protein (R09395, EC 2.8.1.12). Catalysed by molybdopterin synthase catalytic subunit: moaE2 (MAF_08750), moaE1 (MAF_31260); MoaE-MoaD fusion protein: moaX (MAF_33350).
4. Molybdopterin => Adenylated molybdopterin. Reaction R09726. No gene is listed for this step.
5. Adenylated molybdopterin => Molybdoenzyme molybdenum cofactor. Adenylated molybdopterin + Molybdate <=> Molybdoenzyme molybdenum cofactor + AMP + H2O (R09735, EC 2.10.1.1). Catalysed by molybdopterin molybdotransferase: moeA2 (MAF_04400), moeA1 (MAF_10040).

Further reactions
GTP => 2,5-Diamino-6-(5-phospho-D-ribosylamino)pyrimidin-4(3H)-one. GTP + 4 H2O <=> Formate + 2,5-Diamino-6-(5-phospho-D-ribosylamino)pyrimidin-4(3H)-one + 2 Orthophosphate (R00425, EC 3.5.4.25). Catalysed by 3,4-dihydroxy 2-butanone 4-phosphate synthase / GTP cyclohydrolase II: ribA1 (MAF_19630), ribA2 (MAF_14370).
7,8-Dihydroneopterin => 7,8-Dihydroxanthopterin. 7,8-Dihydroneopterin + Oxygen <=> 7,8-Dihydroxanthopterin + Formate + Glycolaldehyde (R11037, EC 1.13.11.81). Catalysed by 7,8-dihydroneopterin aldolase/epimerase/oxygenase: folB.
7,8-Dihydroneopterin <=> 7,8-Dihydromonapterin (R11073, EC 5.1.99.8). Catalysed by 7,8-dihydroneopterin aldolase/epimerase/oxygenase: folB.
Dihydrofolate <=> Folate. Dihydrofolate + NAD+ <=> Folate + NADH + H+ (R02235, EC 1.5.1.3). Catalysed by dihydrofolate reductase: dfrA.
Folate => Tetrahydrofolate. Tetrahydrofolate + 2 NAD+ <=> Folate + 2 NADH + 2 H+ (R00937, EC 1.5.1.3). Catalysed by dihydrofolate reductase: dfrA.
Tetrahydrofolate <=> THF-L-glutamate. ATP + Tetrahydrofolate + L-Glutamate <=> ADP + Orthophosphate + THF-L-glutamate (R00942, EC 6.3.2.17). Catalysed by dihydrofolate synthase / folylpolyglutamate synthase: folC.
Folate => Tetrahydrofolate. Tetrahydrofolate + 2 NADP+ <=> Folate + 2 NADPH + 2 H+ (R00940, EC 1.5.1.3). Catalysed by dihydrofolate reductase: dfrA.
Dihydrofolate <=> Folate. Dihydrofolate + NADP+ <=> Folate + NADPH + H+ (R02236, EC 1.5.1.3). Catalysed by dihydrofolate reductase: dfrA.
4a-Hydroxytetrahydrobiopterin => Dihydrobiopterin. 4a-Hydroxytetrahydrobiopterin <=> Dihydrobiopterin + H2O (R04734, EC 4.2.1.96). Catalysed by 4a-hydroxytetrahydrobiopterin dehydratase: MAF_11770, moaB1 (MAF_31170), MAF_33390.
7,8-Dihydrobiopterin => Tetrahydrobiopterin. Tetrahydrobiopterin + NADP+ <=> 7,8-Dihydrobiopterin + NADPH + H+ (R11765, EC 1.5.1.3). Catalysed by dihydrofolate reductase: dfrA.
Molybdoenzyme molybdenum cofactor => Guanylyl molybdenum cofactor. Molybdoenzyme molybdenum cofactor + GTP <=> Guanylyl molybdenum cofactor + Diphosphate (R11581, EC 2.7.7.77). Catalysed by molybdenum cofactor guanylyltransferase: mobA (MAF_24700).
Molybdoenzyme molybdenum cofactor => Cytidylyl molybdenum cofactor. Molybdoenzyme molybdenum cofactor + CTP <=> Cytidylyl molybdenum cofactor + Diphosphate (R11582, EC 2.7.7.76). Catalysed by molybdenum cofactor cytidylyltransferase: MAF_03470, MAF_03730.
Chorismate => 4-Amino-4-deoxychorismate. Chorismate + L-Glutamine <=> 4-Amino-4-deoxychorismate + L-Glutamate (R01716, EC 2.6.1.85). Catalysed by para-aminobenzoate synthetase component II: trpG (MAF_00130).
4-Amino-4-deoxychorismate => 4-Aminobenzoate. 4-Amino-4-deoxychorismate <=> 4-Aminobenzoate + Pyruvate (R05553, EC 4.1.3.38). Catalysed by 4-amino-4-deoxychorismate lyase: MAF_08220.
THF-polyglutamate <=> THF-polyglutamate. ATP + THF-polyglutamate(n) + L-Glutamate <=> ADP + Orthophosphate + THF-polyglutamate(n+1) (R04241, EC 6.3.2.17). Catalysed by dihydrofolate synthase / folylpolyglutamate synthase: folC.
